Evidenced-Zma-Model_SEED_model (cropsinsilico/tissue-specific-FBA-models): superpathway of branched chain amino acid biosynthesis
Organism: Zea mays
6 reactions and 6 genes.
The model file names no subsystems; reactions are grouped by the subsystem or pathway that their identifiers have in BiGG, VMH, KEGG or MetaCyc, so a group may be only a fragment of its pathway.

1. acetohydroxy acid reductoisomerase (rxn19027_c0), EC 1.1.1.86
   2,3-dihydroxy-isovalerate + NADP <=> NADPH + H+ + (2S)-2-hydroxy-2-methyl-3-oxobutanoate  (cytosol_0)
   Genes: GRMZM2G004382_T02.CDS or GRMZM2G161868_T01.CDS or GRMZM2G004382_T01.CDS

2. acetohydroxy acid reductoisomerase d0 (rxn27663_d0), EC 1.1.1.86
   2,3-dihydroxy-isovalerate + NADP <=> NADPH + H+ + (2S)-2-hydroxy-2-methyl-3-oxobutanoate  (plastid_0)
   Genes: GRMZM2G004382_T02.CDS or GRMZM2G161868_T01.CDS or GRMZM2G004382_T01.CDS

3. 2,3-dihydroxy-3-methylvalerate dehydrogenase (isomerizing) (rxn19029_c0), EC 1.1.1.86
   2,3-Dihydroxy-3-methylvalerate + NADP <=> NADPH + 2-Aceto-2-hydroxybutanoate + H+  (cytosol_0)
   Genes: GRMZM2G004382_T02.CDS or GRMZM2G161868_T01.CDS or GRMZM2G004382_T01.CDS

4. 2,3-dihydroxy-3-methylvalerate dehydrogenase (isomerizing) (rxn27666_d0), EC 1.1.1.86
   2,3-Dihydroxy-3-methylvalerate + NADP <=> NADPH + 2-Aceto-2-hydroxybutanoate + H+  (plastid_0)
   Genes: GRMZM2G004382_T02.CDS or GRMZM2G161868_T01.CDS or GRMZM2G004382_T01.CDS

5. alpha beta-dihydroxyisovalerate dehydratase (rxn19544_c0), EC 4.2.1.9
   2,3-dihydroxy-isovalerate => H2O + 3-Methyl-2-oxobutanoate  (cytosol_0)
   Genes: AC234528.1_FGT005.CDS or GRMZM2G014069_T02.CDS or GRMZM2G014069_T01.CDS

6. Dihydroxy-acid dehydratase d0 (rxn27817_d0), EC 4.2.1.9
   2,3-dihydroxy-isovalerate <=> H2O + 3-Methyl-2-oxobutanoate  (plastid_0)
   Genes: AC234528.1_FGT005.CDS or GRMZM2G014069_T02.CDS or GRMZM2G014069_T01.CDS

Genes: GRMZM2G004382_T02.CDS, GRMZM2G161868_T01.CDS, GRMZM2G004382_T01.CDS, AC234528.1_FGT005.CDS, GRMZM2G014069_T02.CDS, GRMZM2G014069_T01.CDS